Arnold2014_fum2_Cold_Loopless_Rmin (HAHerrmann/FluxSamplingCol0Fum2): histidine synthesis
Organism: Arabidopsis thaliana
10 reactions and 11 genes.

1. ATP PR-transferase, EC 2.4.2.17
   ATP + 5-Phosphoribosyl 1-pyrophosphate => H+, proton + Diphosphate, Pyrophosphate + 5-Phosphoribosyl-ATP  (chloroplast)
   Genes: ATP-PRT1 or ATP-PRT2 Closed in the default model.

2. Pr-ATP diphosphatase, EC 3.6.1.31
   H2O, water + 5-Phosphoribosyl-ATP => 2 H+, proton + Diphosphate, Pyrophosphate + 5-Phosphoribosyl-AMP  (chloroplast)
   Genes: AT-IE Closed in the default model.

3. Pr-AMP cyclohydrolase, EC 3.5.4.19
   H2O, water + 5-Phosphoribosyl-AMP => 1-(5-Phosphoribosyl)-5-[(5-phosphoribosylamino)methylideneamino]imidazole-4-carboxamide  (chloroplast)
   Genes: AT-IE Closed in the default model.

4. P-AICAR-P isomerase, EC 5.3.1.16
   1-(5-Phosphoribosyl)-5-[(5-phosphoribosylamino)methylideneamino]imidazole-4-carboxamide => 5-[(5-phospho-1-deoxyribulos-1-ylamino)methylideneamino]-1-(5-phosphoribosyl)imidazole-4-carboxamide  (chloroplast)
   Genes: APG10 Closed in the default model.

5. ImGP synthase, EC 2.4.2.-, 4.1.3.-
   Glutamine + 5-[(5-phospho-1-deoxyribulos-1-ylamino)methylideneamino]-1-(5-phosphoribosyl)imidazole-4-carboxamide => 5-Amino-1-(5-Phospho-D-ribosyl)imidazole-4-carboxamide + Glutamate + Erythro-1-imidazol-4-glycerol 3-phosphate  (chloroplast)
   Genes: AT-HF Closed in the default model.

6. ImGP dehydratase, EC 4.2.1.19
   Erythro-1-imidazol-4-glycerol 3-phosphate => H2O, water + Imidazole acetol-phosphate  (chloroplast)
   Genes: IGPD or HISN5B Closed in the default model.

7. Hisol-P phosphatase, EC 3.1.3.15
   Histidinol phosphate + H2O, water => Histidinol + Orthophosphate  (chloroplast)
   Genes: IMPL2 Closed in the default model.

8. Hisol-P dehydrogenase, EC 1.1.1.23
   NAD+ + Histidinol => Histidinal + 2 H+, proton + NADH  (chloroplast)
   Genes: HDH Closed in the default model.

9. Hisal-P dehydrogenase, EC 1.1.1.23
   NAD+ + Histidinal + H2O, water => H+, proton + Histidine + NADH  (chloroplast)
   Genes: HDH Closed in the default model.

10. Hisol-P transaminase, EC 2.6.1.9
   Imidazole acetol-phosphate + Glutamate => Histidinol phosphate + alpha-Ketoglutarate, 2-Oxoglutarate  (chloroplast)
   Genes: HPA1 or HISN6B Closed in the default model.

Genes: ATP-PRT1, ATP-PRT2, AT-IE, APG10, AT-HF, IGPD, HISN5B, HPA1, HISN6B, IMPL2, HDH